Organism: Mus musculus
Category: Metabolic

Description
A triglyceride (TG, triacylglycerol, TAG, or triacylglyceride) is an ester derived from glycerol and three fatty acids. Triglycerides are the main constituents of body fat in humans and other animals, as well as vegetable fat. They are also present in the blood to enable the bidirectional transference of adipose fat and blood glucose from the liver, and are a major component of human skin oils (Wikipedia). De novo biosynthesis of triglycerides is also known as the phosphatidic acid pathway, and it is mainly associated with the liver and adipose tissue. All membrane-localized enzymes are coloured dark green in the image. First, dihydroxyacetone phosphate (or glycerone phosphate) from glycolysis is used by the cytosolic enzyme glycerol-3-phosphate dehydrogenase [NAD(+)] to synthesize sn-glycerol 3-phosphate. Second, the mitochondrial outer membrane enzyme glycerol-3-phosphate acyltransferase esterifies an acyl-group to the sn-1 position of sn-glycerol 3-phosphate to form 1-acyl-sn-glycerol 3-phosphate (lysophosphatidic acid or LPA). The next three steps are localized to the endoplasmic reticulum membrane. The enzyme 1-acyl-sn-glycerol-3-phosphate acyltransferase converts LPA into phosphatidic acid (1,2-diacyl-sn-glycerol 3-phosphate) by esterifying an acyl-group to the sn-2 position of the glycerol backbone. Next, magnesium-dependent phosphatidate phosphatase catalyzes the conversion of phosphatidic acid into diacylglycerol. Last, the enzyme diacylglycerol O-acyltransferase synthesizes triacylglycerol from diacylglycerol and a fatty acyl-CoA.

Steps
1. NADH + Dihydroxyacetone phosphate + Hydrogen Ion => NAD + Glycerol 3-phosphate; catalysed by Glycerol-3-phosphate dehydrogenase [NAD(+)], cytoplasmic (Gpd1)
2. Octanoyl-CoA + Glycerol 3-phosphate => Coenzyme A + LPA(8:0/0:0); catalysed by Glycerol-3-phosphate acyltransferase 1, mitochondrial (Gpam)
3. Transport: LPA(8:0/0:0) [Mitochondrial Outer Membrane] => LPA(8:0/0:0) [Endoplasmic Reticulum Membrane]
4. LPA(8:0/0:0) + Tetradecanoyl-CoA => Coenzyme A + PA(8:0/14:0); catalysed by 1-acyl-sn-glycerol-3-phosphate acyltransferase beta (Agpat2)
5. Water + PA(8:0/14:0) => DG(8:0/14:0/0:0) + Phosphate; catalysed by Phosphatidate phosphatase LPIN1 (Lpin1)
6. DG(8:0/14:0/0:0) + Isoeicosanoyl-CoA => Coenzyme A + TG(8:0/14:0/i-20:0); catalysed by Diacylglycerol O-acyltransferase 1 (Dgat1)

Linked pathways
Glycolysis via Dihydroxyacetone phosphate

Proteins
Diacylglycerol O-acyltransferase 1 (Dgat1, Q9Z2A7); Glycerol-3-phosphate acyltransferase 1, mitochondrial (Gpam, Q61586); Phosphatidate phosphatase LPIN1 (Lpin1, Q91ZP3); 1-acyl-sn-glycerol-3-phosphate acyltransferase beta (Agpat2, Q8K3K7); Glycerol-3-phosphate dehydrogenase [NAD(+)], cytoplasmic (Gpd1, P13707)

Metabolites
Coenzyme A; DG(8:0/14:0/0:0); Dihydroxyacetone phosphate; Glycerol 3-phosphate; Hydrogen Ion; Isoeicosanoyl-CoA; LPA(8:0/0:0); NAD; NADH; Octanoyl-CoA; PA(8:0/14:0); Phosphate; TG(8:0/14:0/i-20:0); Tetradecanoyl-CoA; Water

Pathway: De Novo Triacylglycerol Biosynthesis TG(8:0/14:0/i-20:0) (SMP0102801, PW103841)